A KEGG organism pathway
Organism: Sphingobacteriaceae bacterium GW460-11-11-14-LB5 (Prokaryotes > Bacteria > Bacteroidota > unclassified Sphingobacteriaceae) (part 2 of 7)
Projected from a reference pathway through KEGG orthologs, so not all of it need apply to this organism.

[Reaction sequence 9]
5) N-(5'-Phospho-D-1'-ribulosylformimino)-5-amino-1-(5''-phospho-D-ribosyl)-4-imidazolecarboxamide <=> D-erythro-1-(Imidazol-4-yl)glycerol 3-phosphate. N-(5'-Phospho-D-1'-ribulosylformimino)-5-amino-1-(5''-phospho-D-ribosyl)-4-imidazolecarboxamide + L-Glutamine <=> D-erythro-1-(Imidazol-4-yl)glycerol 3-phosphate + 1-(5'-Phosphoribosyl)-5-amino-4-imidazolecarboxamide + L-Glutamate (R04558, EC 4.3.2.10). Catalysed by imidazole glycerol-phosphate synthase subunit HisF: CA265_03610, CA265_19260; imidazole glycerol-phosphate synthase subunit HisH: CA265_03620, CA265_19265.
6) D-erythro-1-(Imidazol-4-yl)glycerol 3-phosphate <=> 3-(Imidazol-4-yl)-2-oxopropyl phosphate. D-erythro-1-(Imidazol-4-yl)glycerol 3-phosphate <=> 3-(Imidazol-4-yl)-2-oxopropyl phosphate + H2O (R03457, EC 4.2.1.19). Catalysed by imidazoleglycerol-phosphate dehydratase / histidinol-phosphatase: CA265_03625.
7) 3-(Imidazol-4-yl)-2-oxopropyl phosphate <=> L-Histidinol phosphate. L-Histidinol phosphate + 2-Oxoglutarate <=> 3-(Imidazol-4-yl)-2-oxopropyl phosphate + L-Glutamate (R03243, EC 2.6.1.9). Catalysed by histidinol-phosphate aminotransferase: CA265_03630.
8) L-Histidinol phosphate <=> L-Histidinol. L-Histidinol phosphate + H2O <=> L-Histidinol + Orthophosphate (R03013, EC 3.1.3.15). Catalysed by imidazoleglycerol-phosphate dehydratase / histidinol-phosphatase: CA265_03625.
9) L-Histidinol <=> L-Histidinal. L-Histidinol + NAD+ <=> L-Histidinal + NADH + H+ (R03012, EC 1.1.1.23). Catalysed by histidinol dehydrogenase: CA265_03635.
10) L-Histidinal <=> L-Histidine. L-Histidinal + H2O + NAD+ <=> L-Histidine + NADH + H+ (R01163, EC 1.1.1.23). Catalysed by histidinol dehydrogenase: CA265_03635.

[Reaction sequence 10]
1) D-Glyceraldehyde 3-phosphate + Pyruvate <=> 1-Deoxy-D-xylulose 5-phosphate. Pyruvate + D-Glyceraldehyde 3-phosphate <=> 1-Deoxy-D-xylulose 5-phosphate + CO2 (R05636, EC 2.2.1.7). Catalysed by 1-deoxy-D-xylulose-5-phosphate synthase: CA265_19175.
2) 1-Deoxy-D-xylulose 5-phosphate <=> 2-C-Methyl-D-erythritol 4-phosphate. 2-C-Methyl-D-erythritol 4-phosphate + NADP+ <=> 1-Deoxy-D-xylulose 5-phosphate + NADPH + H+ (R05688, EC 1.1.1.267). Catalysed by 1-deoxy-D-xylulose-5-phosphate reductoisomerase: CA265_03750.
3) 2-C-Methyl-D-erythritol 4-phosphate <=> 4-(Cytidine 5'-diphospho)-2-C-methyl-D-erythritol. 2-C-Methyl-D-erythritol 4-phosphate + CTP <=> 4-(Cytidine 5'-diphospho)-2-C-methyl-D-erythritol + Diphosphate (R05633, EC 2.7.7.60). Catalysed by 2-C-methyl-D-erythritol 4-phosphate cytidylyltransferase: CA265_07500.
4) 4-(Cytidine 5'-diphospho)-2-C-methyl-D-erythritol <=> 2-Phospho-4-(cytidine 5'-diphospho)-2-C-methyl-D-erythritol. 4-(Cytidine 5'-diphospho)-2-C-methyl-D-erythritol + ATP <=> 2-Phospho-4-(cytidine 5'-diphospho)-2-C-methyl-D-erythritol + ADP (R05634, EC 2.7.1.148). Catalysed by 4-diphosphocytidyl-2-C-methyl-D-erythritol kinase: CA265_13095.
5) 2-Phospho-4-(cytidine 5'-diphospho)-2-C-methyl-D-erythritol <=> 2-C-Methyl-D-erythritol 2,4-cyclodiphosphate. 2-Phospho-4-(cytidine 5'-diphospho)-2-C-methyl-D-erythritol <=> 2-C-Methyl-D-erythritol 2,4-cyclodiphosphate + CMP (R05637, EC 4.6.1.12). Catalysed by 2-C-methyl-D-erythritol 2,4-cyclodiphosphate synthase: CA265_23645.
6) 2-C-Methyl-D-erythritol 2,4-cyclodiphosphate <=> 1-Hydroxy-2-methyl-2-butenyl 4-diphosphate. 2-C-Methyl-D-erythritol 2,4-cyclodiphosphate + 2 Reduced ferredoxin <=> 1-Hydroxy-2-methyl-2-butenyl 4-diphosphate + H2O + 2 Oxidized ferredoxin (R08689, EC 1.17.7.1). Catalysed by (E)-4-hydroxy-3-methylbut-2-enyl-diphosphate synthase: CA265_15990. Alternatively: 1-Hydroxy-2-methyl-2-butenyl 4-diphosphate + H2O + Oxidized flavodoxin <=> 2-C-Methyl-D-erythritol 2,4-cyclodiphosphate + Reduced flavodoxin (R10859, EC 1.17.7.3). Catalysed by (E)-4-hydroxy-3-methylbut-2-enyl-diphosphate synthase: CA265_15990.
7) 1-Hydroxy-2-methyl-2-butenyl 4-diphosphate <=> Isopentenyl diphosphate. 1-Hydroxy-2-methyl-2-butenyl 4-diphosphate + 2 Reduced ferredoxin + 2 H+ <=> Isopentenyl diphosphate + 2 Oxidized ferredoxin + H2O (R05884, EC 1.17.7.4). Catalysed by 4-hydroxy-3-methylbut-2-en-1-yl diphosphate reductase: CA265_25390.
8) Isopentenyl diphosphate <=> Dimethylallyl diphosphate (R01123, EC 5.3.3.2). Catalysed by isopentenyl-diphosphate Delta-isomerase: CA265_07605.

[Reaction sequence 11]
1) ADP <=> dADP. dADP + Thioredoxin disulfide + H2O <=> Thioredoxin + ADP (R02017, EC 1.17.4.1). Catalysed by ribonucleoside-diphosphate reductase alpha chain: CA265_15520; ribonucleoside-diphosphate reductase beta chain: CA265_15525.
2) dADP <=> dATP. ATP + dADP <=> ADP + dATP (R01137, EC 2.7.4.6). Catalysed by nucleoside-diphosphate kinase: CA265_24780.
3) New starting compound: GDP <=> dGDP. dGDP + Thioredoxin disulfide + H2O <=> GDP + Thioredoxin (R02019, EC 1.17.4.1). Catalysed by ribonucleoside-diphosphate reductase alpha chain: CA265_15520; ribonucleoside-diphosphate reductase beta chain: CA265_15525.
4) dGDP <=> dGTP. ATP + dGDP <=> ADP + dGTP (R01857, EC 2.7.4.6). Catalysed by nucleoside-diphosphate kinase: CA265_24780.
5) New starting compound: CDP <=> dCDP. dCDP + Thioredoxin disulfide + H2O <=> Thioredoxin + CDP (R02024, EC 1.17.4.1). Catalysed by ribonucleoside-diphosphate reductase alpha chain: CA265_15520; ribonucleoside-diphosphate reductase beta chain: CA265_15525.
6) dCDP <=> dCTP. ATP + dCDP <=> ADP + dCTP (R02326, EC 2.7.4.6). Catalysed by nucleoside-diphosphate kinase: CA265_24780.
7) New starting compound: UDP <=> dUDP. dUDP + Thioredoxin disulfide + H2O <=> Thioredoxin + UDP (R02018, EC 1.17.4.1). Catalysed by ribonucleoside-diphosphate reductase alpha chain: CA265_15520; ribonucleoside-diphosphate reductase beta chain: CA265_15525.
8) dUDP <=> dUTP. ATP + dUDP <=> ADP + dUTP (R02331, EC 2.7.4.6). Catalysed by nucleoside-diphosphate kinase: CA265_24780.

[Reaction sequence 12]
1) Oxaloacetate <=> Phosphoenolpyruvate. ATP + Oxaloacetate <=> ADP + Phosphoenolpyruvate + CO2 (R00341, EC 4.1.1.49). Catalysed by phosphoenolpyruvate carboxykinase (ATP): CA265_23490.
2) Phosphoenolpyruvate <=> 2-Phospho-D-glycerate. Reaction R00658 (CA265_15425), as in step 9 of reaction sequence 7.
3) 2-Phospho-D-glycerate <=> 3-Phospho-D-glycerate. Reaction R01518 (CA265_14540), as in step 8 of reaction sequence 7.
4) 3-Phospho-D-glycerate <=> 3-Phospho-D-glyceroyl phosphate. Reaction R01512 (CA265_01880), as in step 7 of reaction sequence 7.
5) 3-Phospho-D-glyceroyl phosphate <=> D-Glyceraldehyde 3-phosphate. Reaction R01061 (CA265_01860, CA265_02185), as in step 6 of reaction sequence 7.
6) D-Glyceraldehyde 3-phosphate <=> Glycerone phosphate. Reaction R01015 (CA265_10800), as in step 5 of reaction sequence 7.
7) Glycerone phosphate + D-Glyceraldehyde 3-phosphate <=> D-Fructose 1,6-bisphosphate. Reaction R01068 (CA265_13140), as in step 4 of reaction sequence 7.
8) D-Fructose 1,6-bisphosphate <=> D-Fructose 6-phosphate. D-Fructose 1,6-bisphosphate + H2O <=> D-Fructose 6-phosphate + Orthophosphate (R00762, EC 3.1.3.11). Catalysed by fructose-1,6-bisphosphatase I: CA265_05220.

[Reaction sequence 13]
1) Chorismate <=> Anthranilate. Chorismate + Ammonia <=> Anthranilate + Pyruvate + H2O (R00985, EC 4.1.3.27). Catalysed by anthranilate synthase component I: CA265_22890; anthranilate synthase component II: CA265_22895. Alternatively: Chorismate + L-Glutamine <=> Anthranilate + Pyruvate + L-Glutamate (R00986, EC 4.1.3.27). Catalysed by anthranilate synthase component I: CA265_22890; anthranilate synthase component II: CA265_22895.
2) Anthranilate <=> N-(5-Phospho-D-ribosyl)anthranilate. N-(5-Phospho-D-ribosyl)anthranilate + Diphosphate <=> Anthranilate + 5-Phospho-alpha-D-ribose 1-diphosphate (R01073, EC 2.4.2.18). Catalysed by anthranilate phosphoribosyltransferase: CA265_05010.
3) N-(5-Phospho-D-ribosyl)anthranilate <=> 1-(2-Carboxyphenylamino)-1-deoxy-D-ribulose 5-phosphate (R03509, EC 5.3.1.24). Catalysed by phosphoribosylanthranilate isomerase: CA265_05015.
4) 1-(2-Carboxyphenylamino)-1-deoxy-D-ribulose 5-phosphate <=> Indoleglycerol phosphate. 1-(2-Carboxyphenylamino)-1-deoxy-D-ribulose 5-phosphate <=> Indoleglycerol phosphate + CO2 + H2O (R03508, EC 4.1.1.48). Catalysed by indole-3-glycerol phosphate synthase: CA265_22900.
5) Indoleglycerol phosphate <=> L-Tryptophan. L-Serine + Indoleglycerol phosphate <=> L-Tryptophan + D-Glyceraldehyde 3-phosphate + H2O (R02722, EC 4.2.1.20). Catalysed by tryptophan synthase alpha chain: CA265_05025; tryptophan synthase beta chain: CA265_05020.

[Reaction sequence 14]
1) L-Aspartate <=> 4-Phospho-L-aspartate. ATP + L-Aspartate <=> ADP + 4-Phospho-L-aspartate (R00480, EC 2.7.2.4). Catalysed by aspartate kinase: CA265_06275, CA265_09660; bifunctional aspartokinase / homoserine dehydrogenase 1: CA265_23475.
2) 4-Phospho-L-aspartate <=> L-Aspartate 4-semialdehyde. L-Aspartate 4-semialdehyde + Orthophosphate + NADP+ <=> 4-Phospho-L-aspartate + NADPH + H+ (R02291, EC 1.2.1.11). Catalysed by aspartate-semialdehyde dehydrogenase: CA265_15395.
3) L-Aspartate 4-semialdehyde <=> L-Homoserine. L-Homoserine + NAD+ <=> L-Aspartate 4-semialdehyde + NADH + H+ (R01773, EC 1.1.1.3). Catalysed by homoserine dehydrogenase: CA265_08170; bifunctional aspartokinase / homoserine dehydrogenase 1: CA265_23475. Alternatively: L-Homoserine + NADP+ <=> L-Aspartate 4-semialdehyde + NADPH + H+ (R01775, EC 1.1.1.3). Catalysed by homoserine dehydrogenase: CA265_08170; bifunctional aspartokinase / homoserine dehydrogenase 1: CA265_23475.
4) L-Homoserine <=> O-Phospho-L-homoserine. ATP + L-Homoserine <=> ADP + O-Phospho-L-homoserine (R01771, EC 2.7.1.39). Catalysed by homoserine kinase: CA265_23470.
5) O-Phospho-L-homoserine <=> L-Threonine. O-Phospho-L-homoserine + H2O <=> L-Threonine + Orthophosphate (R01466, EC 4.2.3.1). Catalysed by threonine synthase: CA265_23465.

[Reaction sequence 15 (genes listed for only part of it)]
1) Geranylgeranyl diphosphate <=> Prephytoene diphosphate. 2 Geranylgeranyl diphosphate <=> Diphosphate + Prephytoene diphosphate (R02065, EC 2.5.1.32). Catalysed by 15-cis-phytoene synthase: CA265_07600.
2) Prephytoene diphosphate <=> 15-cis-Phytoene. Prephytoene diphosphate <=> Diphosphate + 15-cis-Phytoene (R04218, EC 2.5.1.32). Catalysed by 15-cis-phytoene synthase: CA265_07600.
3) 15-cis-Phytoene <=> 15,9'-dicis-Phytofluene. Reaction R09653. No gene is listed for this step.
4) 15,9'-dicis-Phytofluene <=> 9,15,9'-tricis-zeta-Carotene. Reaction R09654. No gene is listed for this step.
5) 9,15,9'-tricis-zeta-Carotene <=> 9,9'-dicis-zeta-Carotene. Reaction R09655. No gene is listed for this step.
6) 9,9'-dicis-zeta-Carotene <=> 7,9,9'-tricis-Neurosporene. Reaction R09656. No gene is listed for this step.
7) 7,9,9'-tricis-Neurosporene <=> 7,9,7',9'-tetracis-Lycopene. Reaction R09658. No gene is listed for this step.
8) 7,9,7',9'-tetracis-Lycopene <=> Lycopene. Reaction R07512. No gene is listed for this step.
9) From the product of step 2: 15-cis-Phytoene <=> all-trans-Phytofluene. 15-cis-Phytoene + Acceptor <=> all-trans-Phytofluene + Reduced acceptor (R09692, EC 1.3.99.28, 1.3.99.29, 1.3.99.31). Catalysed by phytoene desaturase: CA265_24235.
10) all-trans-Phytofluene <=> all-trans-zeta-Carotene. all-trans-Phytofluene + Acceptor <=> all-trans-zeta-Carotene + Reduced acceptor (R04787, EC 1.3.99.28, 1.3.99.29, 1.3.99.31). Catalysed by phytoene desaturase: CA265_24235.
11) all-trans-zeta-Carotene <=> all-trans-Neurosporene. all-trans-zeta-Carotene + Reduced acceptor + Oxygen <=> all-trans-Neurosporene + 2 H2O + Acceptor (R04798, EC 1.3.99.26, 1.3.99.28, 1.3.99.31). Catalysed by phytoene desaturase: CA265_24235.
12) all-trans-Neurosporene <=> Lycopene. all-trans-Neurosporene + Reduced acceptor + Oxygen <=> Lycopene + Acceptor + 2 H2O (R04800, EC 1.3.99.26, 1.3.99.31). Catalysed by phytoene desaturase: CA265_24235.

[Reaction sequence 16]
1) Chorismate <=> 3-[(1-Carboxyvinyl)oxy]benzoate. Chorismate <=> 3-[(1-Carboxyvinyl)oxy]benzoate + H2O (R10666, EC 4.2.1.151). Catalysed by chorismate dehydratase: CA265_08210.
2) 3-[(1-Carboxyvinyl)oxy]benzoate <=> 6-Amino-6-deoxyfutalosine. S-Adenosyl-L-methionine + 3-[(1-Carboxyvinyl)oxy]benzoate + H2O <=> 6-Amino-6-deoxyfutalosine + L-Methionine + HCO3- (R10667, EC 2.5.1.120). Catalysed by aminodeoxyfutalosine synthase: CA265_08200.
3) 6-Amino-6-deoxyfutalosine <=> Futalosine. 6-Amino-6-deoxyfutalosine + H2O <=> Futalosine + Ammonia (R10695, EC 3.5.4.40). Catalysed by aminodeoxyfutalosine deaminase: CA265_19060.
4) Futalosine <=> Dehypoxanthine futalosine. Futalosine + H2O <=> Dehypoxanthine futalosine + Hypoxanthine (R08587, EC 3.2.2.26). Catalysed by futalosine hydrolase: CA265_21880.
5) Dehypoxanthine futalosine <=> Cyclic dehypoxanthine futalosine. Dehypoxanthine futalosine + S-Adenosyl-L-methionine <=> Cyclic dehypoxanthine futalosine + 5'-Deoxyadenosine + L-Methionine (R08588, EC 1.21.98.1). Catalysed by cyclic dehypoxanthinyl futalosine synthase: CA265_10730.
6) Cyclic dehypoxanthine futalosine <=> 1,4-Dihydroxy-6-naphthoate. Cyclic dehypoxanthine futalosine <=> 1,4-Dihydroxy-6-naphthoate + Glycerone (R08589, EC 4.1.99.29). Catalysed by 5,8-dihydroxy-2-naphthoate synthase: CA265_21875.

[Reaction sequence 17]
1) IMP <=> Xanthosine 5'-phosphate. IMP + NAD+ + H2O <=> Xanthosine 5'-phosphate + NADH + H+ (R01130, EC 1.1.1.205). Catalysed by IMP dehydrogenase: CA265_10680.
2) Xanthosine 5'-phosphate <=> GMP. ATP + Xanthosine 5'-phosphate + Ammonia <=> AMP + Diphosphate + GMP (R01230, EC 6.3.5.2). Catalysed by GMP synthase (glutamine-hydrolysing): CA265_15025. Alternatively: ATP + Xanthosine 5'-phosphate + L-Glutamine + H2O <=> AMP + Diphosphate + GMP + L-Glutamate (R01231, EC 6.3.5.2). Catalysed by GMP synthase (glutamine-hydrolysing): CA265_15025.
3) GMP <=> GDP. ATP + GMP <=> ADP + GDP (R00332, EC 2.7.4.8). Catalysed by guanylate kinase: CA265_18785.
4) GDP <=> GTP. ATP + GDP <=> ADP + GTP (R00330, EC 2.7.4.6). Catalysed by nucleoside-diphosphate kinase: CA265_24780.

[Reaction sequence 18]
1) UMP <=> UDP. ATP + UMP <=> ADP + UDP (R00158, EC 2.7.4.22). Catalysed by uridylate kinase: CA265_18935.
2) UDP <=> UTP. ATP + UDP <=> ADP + UTP (R00156, EC 2.7.4.6). Catalysed by nucleoside-diphosphate kinase: CA265_24780.
3) UTP <=> CTP. ATP + UTP + Ammonia <=> ADP + Orthophosphate + CTP (R00571, EC 6.3.4.2). Catalysed by CTP synthase: CA265_07420. Alternatively: ATP + UTP + L-Glutamine + H2O <=> ADP + Orthophosphate + CTP + L-Glutamate (R00573, EC 6.3.4.2). Catalysed by CTP synthase: CA265_07420.
4) CTP <=> CDP. ATP + CDP <=> ADP + CTP (R00570, EC 2.7.4.6). Catalysed by nucleoside-diphosphate kinase: CA265_24780.

[Reaction sequence 19]
1) L-Aspartate <=> Iminoaspartate. L-Aspartate + Oxygen <=> Iminoaspartate + Hydrogen peroxide (R00481, EC 1.4.3.16). Catalysed by L-aspartate oxidase: CA265_21185.
2) Iminoaspartate <=> Quinolinate. Quinolinate + 2 H2O + Orthophosphate <=> Iminoaspartate + Glycerone phosphate (R04292, EC 2.5.1.72). Catalysed by quinolinate synthase: CA265_21180.
3) Quinolinate <=> Nicotinate D-ribonucleotide. Nicotinate D-ribonucleotide + Diphosphate + CO2 <=> Quinolinate + 5-Phospho-alpha-D-ribose 1-diphosphate (R03348, EC 2.4.2.19). Catalysed by nicotinate-nucleotide pyrophosphorylase (carboxylating): CA265_14530.
4) Nicotinate D-ribonucleotide <=> Deamino-NAD+. ATP + Nicotinate D-ribonucleotide <=> Diphosphate + Deamino-NAD+ (R03005, EC 2.7.7.1, 2.7.7.18). Catalysed by nicotinate-nucleotide adenylyltransferase: CA265_18795; HTH-type transcriptional regulator, transcriptional repressor of NAD biosynthesis genes: CA265_18895.
5) Deamino-NAD+ <=> NAD+. ATP + Deamino-NAD+ + L-Glutamine + H2O <=> AMP + Diphosphate + NAD+ + L-Glutamate (R00257, EC 6.3.5.1). Catalysed by NAD+ synthase (glutamine-hydrolysing): CA265_23995.

[Reaction sequence 20]
1) L-Valine <=> 3-Methyl-2-oxobutanoic acid. Reaction R01214 (CA265_15785, CA265_22650), as in step 5 of reaction sequence 5.
2) 3-Methyl-2-oxobutanoic acid <=> 2-Dehydropantoate. 5,10-Methylenetetrahydrofolate + 3-Methyl-2-oxobutanoic acid + H2O <=> Tetrahydrofolate + 2-Dehydropantoate (R01226, EC 2.1.2.11). Catalysed by 3-methyl-2-oxobutanoate hydroxymethyltransferase: CA265_15235.
3) 2-Dehydropantoate <=> (R)-Pantoate. (R)-Pantoate + NADP+ <=> 2-Dehydropantoate + NADPH + H+ (R02472, EC 1.1.1.169). Catalysed by 2-dehydropantoate 2-reductase: CA265_21735.
4) New starting compound: L-Aspartate <=> beta-Alanine. L-Aspartate <=> beta-Alanine + CO2 (R00489, EC 4.1.1.11). Catalysed by aspartate 1-decarboxylase: CA265_22705.
5) (R)-Pantoate + beta-Alanine <=> Pantothenate. ATP + (R)-Pantoate + beta-Alanine <=> AMP + Diphosphate + Pantothenate (R02473, EC 6.3.2.1). Catalysed by pantoate--beta-alanine ligase: CA265_22700.

[Reaction sequence 21]
1) Pantothenate <=> D-4'-Phosphopantothenate. ATP + Pantothenate <=> ADP + D-4'-Phosphopantothenate (R03018, EC 2.7.1.33). Catalysed by type III pantothenate kinase: CA265_19375.
2) D-4'-Phosphopantothenate <=> (R)-4'-Phosphopantothenoyl-L-cysteine. CTP + D-4'-Phosphopantothenate + L-Cysteine <=> CMP + Diphosphate + (R)-4'-Phosphopantothenoyl-L-cysteine (R04231, EC 6.3.2.5). Catalysed by phosphopantothenoylcysteine decarboxylase / phosphopantothenate---cysteine ligase: CA265_14835.
3) (R)-4'-Phosphopantothenoyl-L-cysteine <=> Pantetheine 4'-phosphate. (R)-4'-Phosphopantothenoyl-L-cysteine <=> Pantetheine 4'-phosphate + CO2 (R03269, EC 4.1.1.36). Catalysed by phosphopantothenoylcysteine decarboxylase / phosphopantothenate---cysteine ligase: CA265_14835.
4) Pantetheine 4'-phosphate <=> Dephospho-CoA. ATP + Pantetheine 4'-phosphate <=> Diphosphate + Dephospho-CoA (R03035, EC 2.7.7.3). Catalysed by pantetheine-phosphate adenylyltransferase: CA265_12735.
5) Dephospho-CoA <=> CoA. ATP + Dephospho-CoA <=> ADP + CoA (R00130, EC 2.7.1.24). Catalysed by dephospho-CoA kinase: CA265_13235.

[Reaction sequence 22]
1) Pimeloyl-[acyl-carrier protein] <=> 8-Amino-7-oxononanoate. Pimeloyl-[acyl-carrier protein] + L-Alanine <=> 8-Amino-7-oxononanoate + Acyl-carrier protein + CO2 (R10124, EC 2.3.1.47). Catalysed by 8-amino-7-oxononanoate synthase: CA265_09760, CA265_13580, CA265_21530.
2) New starting compound: Pimeloyl-CoA <=> 8-Amino-7-oxononanoate. Pimeloyl-CoA + L-Alanine <=> 8-Amino-7-oxononanoate + CoA + CO2 (R03210, EC 2.3.1.47). Catalysed by 8-amino-7-oxononanoate synthase: CA265_09760, CA265_13580, CA265_21530.
3) 8-Amino-7-oxononanoate <=> 7,8-Diaminononanoate. S-Adenosyl-L-methionine + 8-Amino-7-oxononanoate <=> S-Adenosyl-4-methylthio-2-oxobutanoate + 7,8-Diaminononanoate (R03231, EC 2.6.1.62). Catalysed by adenosylmethionine---8-amino-7-oxononanoate aminotransferase: CA265_07530.
4) 7,8-Diaminononanoate <=> Dethiobiotin. ATP + 7,8-Diaminononanoate + CO2 <=> ADP + Orthophosphate + Dethiobiotin (R03182, EC 6.3.3.3). Catalysed by dethiobiotin synthetase: CA265_09765.
5) Dethiobiotin <=> Biotin. Dethiobiotin + Sulfur donor + 2 S-Adenosyl-L-methionine + 2 e- + 2 H+ <=> Biotin + 2 L-Methionine + 2 5'-Deoxyadenosine (R01078, EC 2.8.1.6). Catalysed by biotin synthase: CA265_09480.

[Reaction sequence 23]
1) D-Galacturonate <=> D-Tagaturonate (R01983, EC 5.3.1.12). Catalysed by glucuronate isomerase: CA265_19870.
2) D-Tagaturonate <=> D-Altronate. D-Altronate + NAD+ <=> D-Tagaturonate + NADH + H+ (R02555, EC 1.1.1.58). Catalysed by tagaturonate reductase: CA265_19880.
3) D-Altronate <=> 2-Dehydro-3-deoxy-D-gluconate. D-Altronate <=> 2-Dehydro-3-deoxy-D-gluconate + H2O (R01540, EC 4.2.1.7). Catalysed by altronate hydrolase: CA265_04670, CA265_19875.
4) 2-Dehydro-3-deoxy-D-gluconate <=> 2-Dehydro-3-deoxy-6-phospho-D-gluconate. ATP + 2-Dehydro-3-deoxy-D-gluconate <=> ADP + 2-Dehydro-3-deoxy-6-phospho-D-gluconate (R01541, EC 2.7.1.45). Catalysed by 2-dehydro-3-deoxygluconokinase: CA265_19865.
5) 2-Dehydro-3-deoxy-6-phospho-D-gluconate <=> Pyruvate + D-Glyceraldehyde 3-phosphate. 2-Dehydro-3-deoxy-6-phospho-D-gluconate <=> D-Glyceraldehyde 3-phosphate + Pyruvate (R05605, EC 4.1.2.14). Catalysed by 2-dehydro-3-deoxyphosphogluconate aldolase / (4S)-4-hydroxy-2-oxoglutarate aldolase: CA265_19860.

[Reaction sequence 24]
1) UDP-N-acetyl-alpha-D-glucosamine <=> UDP-N-acetyl-2-amino-2-deoxy-D-glucuronate. UDP-N-acetyl-alpha-D-glucosamine + 2 NAD+ + H2O <=> UDP-N-acetyl-2-amino-2-deoxy-D-glucuronate + 2 NADH + 2 H+ (R00421, EC 1.1.1.136). Catalysed by UDP-N-acetyl-D-glucosamine/UDP-N-acetyl-D-galactosamine dehydrogenase: CA265_07910, CA265_19305.
2) UDP-N-acetyl-2-amino-2-deoxy-D-glucuronate <=> UDP-2-acetamido-2-deoxy-alpha-D-ribo-hex-3-uluronate. UDP-N-acetyl-2-amino-2-deoxy-D-glucuronate + NAD+ <=> UDP-2-acetamido-2-deoxy-alpha-D-ribo-hex-3-uluronate + NADH + H+ (R10140, EC 1.1.1.335). Catalysed by UDP-N-acetyl-2-amino-2-deoxyglucuronate dehydrogenase: CA265_19285.
3) UDP-2-acetamido-2-deoxy-alpha-D-ribo-hex-3-uluronate <=> UDP-2-acetamido-3-amino-2,3-dideoxy-alpha-D-glucuronate. UDP-2-acetamido-2-deoxy-alpha-D-ribo-hex-3-uluronate + L-Glutamate <=> UDP-2-acetamido-3-amino-2,3-dideoxy-alpha-D-glucuronate + 2-Oxoglutarate (R10141, EC 2.6.1.98). Catalysed by UDP-2-acetamido-2-deoxy-ribo-hexuluronate aminotransferase: CA265_19295.
4) UDP-2-acetamido-3-amino-2,3-dideoxy-alpha-D-glucuronate <=> UDP-2,3-diacetamido-2,3-dideoxy-alpha-D-glucuronate. Acetyl-CoA + UDP-2-acetamido-3-amino-2,3-dideoxy-alpha-D-glucuronate <=> CoA + UDP-2,3-diacetamido-2,3-dideoxy-alpha-D-glucuronate (R10100, EC 2.3.1.201). Catalysed by UDP-2-acetamido-3-amino-2,3-dideoxy-glucuronate N-acetyltransferase: CA265_19290.
5) UDP-2,3-diacetamido-2,3-dideoxy-alpha-D-glucuronate <=> UDP-2,3-diacetamido-2,3-dideoxy-alpha-D-mannuronate (R09600, EC 5.1.3.23). Catalysed by UDP-GlcNAc3NAcA epimerase: CA265_19270.

[Reaction sequence 25]
1) D-Fructose 6-phosphate <=> D-Mannose 6-phosphate. D-Mannose 6-phosphate <=> D-Fructose 6-phosphate (R00772, EC 5.3.1.8). Catalysed by mannose-6-phosphate isomerase: CA265_00985.
2) D-Mannose 6-phosphate <=> D-Mannose 1-phosphate (R01818, EC 5.4.2.8). Catalysed by phosphomannomutase: CA265_13190.
3) D-Mannose 1-phosphate <=> GDP-mannose. GTP + D-Mannose 1-phosphate <=> Diphosphate + GDP-mannose (R00885, EC 2.7.7.13). Catalysed by mannose-1-phosphate guanylyltransferase: CA265_08895, CA265_19200.
4) GDP-mannose <=> GDP-4-dehydro-6-deoxy-D-mannose. GDP-mannose <=> GDP-4-dehydro-6-deoxy-D-mannose + H2O (R00888, EC 4.2.1.47). Catalysed by GDPmannose 4,6-dehydratase: CA265_19210.
5) GDP-4-dehydro-6-deoxy-D-mannose <=> GDP-4-amino-4,6-dideoxy-alpha-D-mannose. GDP-4-amino-4,6-dideoxy-alpha-D-mannose + 2-Oxoglutarate <=> GDP-4-dehydro-6-deoxy-D-mannose + L-Glutamate (R10460, EC 2.6.1.102). Catalysed by perosamine synthetase: CA265_01760, CA265_03770.

[Reaction sequence 26]
1) L-Methionine <=> S-Adenosyl-L-methionine. Orthophosphate + Diphosphate + S-Adenosyl-L-methionine <=> ATP + L-Methionine + H2O (R00177, EC 2.5.1.6). Catalysed by S-adenosylmethionine synthetase: CA265_22345.
2) S-Adenosyl-L-methionine <=> S-Adenosyl-L-homocysteine. S-Adenosyl-L-methionine + DNA cytosine <=> S-Adenosyl-L-homocysteine + 5-Methylcytosine in DNA (R04858, EC 2.1.1.37). Catalysed by DNA (cytosine-5)-methyltransferase 1: CA265_20225, CA265_20680.
3) S-Adenosyl-L-homocysteine <=> L-Homocysteine. S-Adenosyl-L-homocysteine + H2O <=> Adenosine + L-Homocysteine (R00192, EC 3.13.2.1). Catalysed by adenosylhomocysteinase: CA265_25145.
4) L-Serine + L-Homocysteine <=> L-Cystathionine. L-Serine + L-Homocysteine <=> L-Cystathionine + H2O (R01290, EC 4.2.1.22). Catalysed by cystathionine beta-synthase: CA265_04375.

[Reaction sequence 27]
1) IMP <=> N6-(1,2-Dicarboxyethyl)-AMP. GTP + IMP + L-Aspartate <=> GDP + Orthophosphate + N6-(1,2-Dicarboxyethyl)-AMP (R01135, EC 6.3.4.4). Catalysed by adenylosuccinate synthase: CA265_14495.
2) N6-(1,2-Dicarboxyethyl)-AMP <=> AMP. N6-(1,2-Dicarboxyethyl)-AMP <=> Fumarate + AMP (R01083, EC 4.3.2.2). Catalysed by adenylosuccinate lyase: CA265_06225.
3) AMP <=> ADP. ATP + AMP <=> 2 ADP (R00127, EC 2.7.4.3). Catalysed by adenylate kinase: CA265_15740.
4) ADP <=> ATP. ATP + NDP <=> ADP + Nucleoside triphosphate (R00331, EC 2.7.4.6). Catalysed by nucleoside-diphosphate kinase: CA265_24780.

[Reaction sequence 28]
1) D-Ribulose 5-phosphate <=> D-Arabinose 5-phosphate. D-Arabinose 5-phosphate <=> D-Ribulose 5-phosphate (R01530, EC 5.3.1.13). Catalysed by arabinose-5-phosphate isomerase: CA265_08900.
2) D-Arabinose 5-phosphate <=> 3-Deoxy-D-manno-octulosonate 8-phosphate. 3-Deoxy-D-manno-octulosonate 8-phosphate + Orthophosphate <=> Phosphoenolpyruvate + D-Arabinose 5-phosphate + H2O (R03254, EC 2.5.1.55). Catalysed by 2-dehydro-3-deoxyphosphooctonate aldolase (KDO 8-P synthase): CA265_08910.
3) 3-Deoxy-D-manno-octulosonate 8-phosphate <=> 3-Deoxy-D-manno-octulosonate. 3-Deoxy-D-manno-octulosonate 8-phosphate + H2O <=> 3-Deoxy-D-manno-octulosonate + Orthophosphate (R03350, EC 3.1.3.45). Catalysed by 3-deoxy-D-manno-octulosonate 8-phosphate phosphatase (KDO 8-P phosphatase): CA265_03520.
4) 3-Deoxy-D-manno-octulosonate <=> CMP-3-deoxy-D-manno-octulosonate. CTP + 3-Deoxy-D-manno-octulosonate <=> Diphosphate + CMP-3-deoxy-D-manno-octulosonate (R03351, EC 2.7.7.38). Catalysed by 3-deoxy-manno-octulosonate cytidylyltransferase (CMP-KDO synthetase): CA265_07450.

[Reaction sequence 29 (genes listed for only part of it)]
1) L-Histidine <=> Urocanate. L-Histidine <=> Urocanate + Ammonia (R01168, EC 4.3.1.3). Catalysed by histidine ammonia-lyase: CA265_22270.
2) Urocanate <=> 4-Imidazolone-5-propanoate. 4-Imidazolone-5-propanoate <=> Urocanate + H2O (R02914, EC 4.2.1.49). Catalysed by urocanate hydratase: CA265_22275.
3) 4-Imidazolone-5-propanoate <=> N-Formimino-L-glutamate. 4-Imidazolone-5-propanoate + H2O <=> N-Formimino-L-glutamate (R02288, EC 3.5.2.7). Catalysed by imidazolonepropionase: CA265_21450.
4) N-Formimino-L-glutamate <=> N-Formyl-L-glutamate. Reaction R02286. No gene is listed for this step.
5) N-Formyl-L-glutamate <=> L-Glutamate. Reaction R00525. No gene is listed for this step.
* Alternative to steps 4-5: N-Formimino-L-glutamate <=> L-Glutamate. N-Formimino-L-glutamate + H2O <=> L-Glutamate + Formamide (R02285, EC 3.5.3.8). Catalysed by formiminoglutamase: CA265_21455, CA265_22625.

[Reaction sequence 30]
1) Sulfate <=> Adenylyl sulfate. ATP + Sulfate <=> Diphosphate + Adenylyl sulfate (R00529, EC 2.7.7.4). Catalysed by sulfate adenylyltransferase subunit 1: CA265_04120; sulfate adenylyltransferase subunit 2: CA265_04115.
2) Adenylyl sulfate <=> 3'-Phosphoadenylyl sulfate. ATP + Adenylyl sulfate <=> ADP + 3'-Phosphoadenylyl sulfate (R00509, EC 2.7.1.25). Catalysed by adenylylsulfate kinase: CA265_17060.
3) 3'-Phosphoadenylyl sulfate <=> Sulfite. Thioredoxin + 3'-Phosphoadenylyl sulfate <=> Thioredoxin disulfide + Sulfite + Adenosine 3',5'-bisphosphate (R02021, EC 1.8.4.8). Catalysed by phosphoadenosine phosphosulfate reductase: CA265_04110.
4) Sulfite <=> Hydrogen sulfide. Hydrogen sulfide + 6 Oxidized ferredoxin + 3 H2O <=> Sulfite + 6 Reduced ferredoxin + 6 H+ (R00859, EC 1.8.7.1). Catalysed by sulfite reductase (ferredoxin): CA265_04095.

[Reaction sequence 31]
1) Glycine + Lipoylprotein <=> [Protein]-S8-aminomethyldihydrolipoyllysine + CO2 (R03425, EC 1.4.4.2). Catalysed by glycine cleavage system P protein (glycine dehydrogenase): CA265_25185.
2) [Protein]-S8-aminomethyldihydrolipoyllysine + Tetrahydrofolate <=> Dihydrolipoylprotein + 5,10-Methylenetetrahydrofolate + Ammonia (R04125, EC 2.1.2.10). Catalysed by glycine cleavage system T protein (aminomethyltransferase): CA265_23960.
3) Dihydrolipoylprotein <=> Lipoylprotein. Dihydrolipoylprotein + NAD+ <=> Lipoylprotein + NADH + H+ (R03815, EC 1.8.1.4). Catalysed by dihydrolipoyl dehydrogenase: CA265_05155, CA265_24150.
4) From the substrate of step 2: Glycine + Tetrahydrofolate <=> Ammonia + 5,10-Methylenetetrahydrofolate. Glycine + Tetrahydrofolate + NAD+ <=> 5,10-Methylenetetrahydrofolate + Ammonia + CO2 + NADH + H+ (R01221, EC 1.4.1.27). Catalysed by glycine cleavage system P protein (glycine dehydrogenase): CA265_25185; dihydrolipoyl dehydrogenase: CA265_05155, CA265_24150; glycine cleavage system T protein (aminomethyltransferase): CA265_23960; glycine cleavage system H protein: CA265_18980.

[Reaction sequence 32]
1) D-Galactose <=> alpha-D-Galactose (R10619, EC 5.1.3.3). Catalysed by aldose 1-epimerase: CA265_06955, CA265_08330, CA265_09565, CA265_20555.
2) alpha-D-Galactose <=> alpha-D-Galactose 1-phosphate. ATP + alpha-D-Galactose <=> ADP + alpha-D-Galactose 1-phosphate (R01092, EC 2.7.1.6). Catalysed by galactokinase: CA265_06125, CA265_09570.
3) alpha-D-Galactose 1-phosphate + UDP-glucose <=> UDP-alpha-D-galactose + D-Glucose 1-phosphate. UDP-glucose + alpha-D-Galactose 1-phosphate <=> D-Glucose 1-phosphate + UDP-alpha-D-galactose (R00955, EC 2.7.7.12). Catalysed by UDPglucose--hexose-1-phosphate uridylyltransferase: CA265_06120.
4) UDP-alpha-D-galactose <=> UDP-glucose. UDP-glucose <=> UDP-alpha-D-galactose (R00291, EC 5.1.3.2). Catalysed by UDP-glucose 4-epimerase: CA265_25430.

[Reaction sequence 33]
1) 3-Methyl-2-oxobutanoic acid + Acetyl-CoA <=> alpha-Isopropylmalate. alpha-Isopropylmalate + CoA <=> Acetyl-CoA + 3-Methyl-2-oxobutanoic acid + H2O (R01213, EC 2.3.3.13). Catalysed by 2-isopropylmalate synthase: CA265_15855.
2) alpha-Isopropylmalate => (2R,3S)-3-Isopropylmalate. alpha-Isopropylmalate <=> 2-Isopropylmaleate + H2O (R03968, EC 4.2.1.33). Catalysed by 3-isopropylmalate/(R)-2-methylmalate dehydratase large subunit: CA265_15830; 3-isopropylmalate/(R)-2-methylmalate dehydratase small subunit: CA265_15840. Then: (2R,3S)-3-Isopropylmalate <=> 2-Isopropylmaleate + H2O (R04001, EC 4.2.1.33). Catalysed by 3-isopropylmalate/(R)-2-methylmalate dehydratase large subunit: CA265_15830; 3-isopropylmalate/(R)-2-methylmalate dehydratase small subunit: CA265_15840.
3) (2R,3S)-3-Isopropylmalate <=> 4-Methyl-2-oxopentanoate. (2R,3S)-3-Isopropylmalate + NAD+ <=> (2S)-2-Isopropyl-3-oxosuccinate + NADH + H+ (R04426, EC 1.1.1.85). Catalysed by 3-isopropylmalate dehydrogenase: CA265_15850. Then: 4-Methyl-2-oxopentanoate + CO2 <=> (2S)-2-Isopropyl-3-oxosuccinate (R01652). Non-enzymatic.

[Reaction sequence 34 (genes listed for only part of it)]
1) Acetyl-CoA <=> Malonyl-CoA. ATP + Acetyl-CoA + HCO3- <=> ADP + Orthophosphate + Malonyl-CoA (R00742, EC 6.4.1.2). Catalysed by acetyl-CoA carboxylase, biotin carboxylase subunit: CA265_02215, CA265_18365; acetyl-CoA carboxylase carboxyl transferase subunit alpha: CA265_24715; acetyl-CoA carboxylase carboxyl transferase subunit beta: CA265_13145; acetyl-CoA carboxylase biotin carboxyl carrier protein: CA265_18360.
2) Malonyl-CoA <=> Malonyl-[acyl-carrier protein]. Malonyl-CoA + Acyl-carrier protein <=> CoA + Malonyl-[acyl-carrier protein] (R01626, EC 2.3.1.39). Catalysed by [acyl-carrier-protein] S-malonyltransferase: CA265_21895.
3) From the substrate of step 1: Acetyl-CoA <=> Acetyl-[acyl-carrier protein]. Reaction R01624. No gene is listed for this step.

The pathway described above: Metabolic pathways - Sphingobacteriaceae bacterium GW460-11-11-14-LB5
KEGG pathway sbx01100
